A KEGG organism pathway
Organism: Flavobacterium psychrophilum Z2 (Prokaryotes > Bacteria > Bacteroidota > Flavobacterium)
Derived from the reference map by orthology, which does not show that the pathway is active here.

Reaction sequence 1:
Step 1: L-Glutamate => L-Glutamyl-tRNA(Glu). tRNA(Glu) + L-Glutamate + ATP <=> L-Glutamyl-tRNA(Glu) + Diphosphate + AMP (R05578, EC 6.1.1.17). Catalysed by glutamyl-tRNA synthetase: AMR72_10225.
Step 2: L-Glutamyl-tRNA(Glu) => (S)-4-Amino-5-oxopentanoate. L-Glutamyl-tRNA(Glu) + NADPH + H+ <=> (S)-4-Amino-5-oxopentanoate + tRNA(Glu) + NADP+ (R04109, EC 1.2.1.70). Catalysed by glutamyl-tRNA reductase: AMR72_09715.
Step 3: (S)-4-Amino-5-oxopentanoate => 5-Aminolevulinate. 5-Aminolevulinate <=> (S)-4-Amino-5-oxopentanoate (R02272, EC 5.4.3.8). Catalysed by glutamate-1-semialdehyde 2,1-aminomutase: AMR72_06575.
Step 4: 5-Aminolevulinate => Porphobilinogen. 2 5-Aminolevulinate <=> Porphobilinogen + 2 H2O (R00036, EC 4.2.1.24). Catalysed by porphobilinogen synthase: AMR72_09760.
Step 5: Porphobilinogen => Hydroxymethylbilane. 4 Porphobilinogen + H2O <=> Hydroxymethylbilane + 4 Ammonia (R00084, EC 2.5.1.61). Catalysed by hydroxymethylbilane synthase: AMR72_09720.
Step 6: Hydroxymethylbilane => Uroporphyrinogen III. Hydroxymethylbilane <=> Uroporphyrinogen III + H2O (R03165, EC 4.2.1.75). Catalysed by uroporphyrinogen-III synthase: AMR72_08170, AMR72_09725.
Step 7: Uroporphyrinogen III => Coproporphyrinogen III. Uroporphyrinogen III <=> Coproporphyrinogen III + 4 CO2 (R03197, EC 4.1.1.37). Catalysed by uroporphyrinogen decarboxylase: hemE (AMR72_09730).
Step 8: Coproporphyrinogen III => Protoporphyrinogen IX. Coproporphyrinogen III + Oxygen <=> Protoporphyrinogen IX + 2 CO2 + 2 H2O (R03220, EC 1.3.3.3). Catalysed by coproporphyrinogen III oxidase: AMR72_09745. Alternatively: Coproporphyrinogen III + 2 S-Adenosyl-L-methionine <=> Protoporphyrinogen IX + 2 CO2 + 2 L-Methionine + 2 5'-Deoxyadenosine (R06895, EC 1.3.98.3). Catalysed by oxygen-independent coproporphyrinogen III oxidase: AMR72_00550.
Step 9: Protoporphyrinogen IX => Protoporphyrin. Protoporphyrinogen IX + 3 Acceptor <=> Protoporphyrin + 3 Reduced acceptor (R12605, EC 1.3.99.-). Catalysed by protoporphyrinogen IX oxidase: AMR72_09690.
Step 10: Protoporphyrin => Heme. Protoporphyrin + Fe2+ <=> Heme + 2 H+ (R00310, EC 4.98.1.1). Catalysed by protoporphyrin/coproporphyrin ferrochelatase: AMR72_09700.

Reaction sequence 2:
Step 1: UMP <=> UDP. ATP + UMP <=> ADP + UDP (R00158, EC 2.7.4.22). Catalysed by uridylate kinase: pyrH (AMR72_08290).
Step 2: UDP <=> UTP. ATP + UDP <=> ADP + UTP (R00156, EC 2.7.4.6). Catalysed by nucleoside-diphosphate kinase: AMR72_14890.
Step 3: UTP => CTP. ATP + UTP + Ammonia <=> ADP + Orthophosphate + CTP (R00571, EC 6.3.4.2). Catalysed by CTP synthase: AMR72_16005. Alternatively: ATP + UTP + L-Glutamine + H2O <=> ADP + Orthophosphate + CTP + L-Glutamate (R00573, EC 6.3.4.2). Catalysed by CTP synthase: AMR72_16005.
Step 4: CTP <=> CDP. ATP + CDP <=> ADP + CTP (R00570, EC 2.7.4.6). Catalysed by nucleoside-diphosphate kinase: AMR72_14890.

Reaction sequence 3:
Step 1: Pantothenate => D-4'-Phosphopantothenate. ATP + Pantothenate <=> ADP + D-4'-Phosphopantothenate (R03018, EC 2.7.1.33). Catalysed by type III pantothenate kinase: AMR72_07540.
Step 2: D-4'-Phosphopantothenate => (R)-4'-Phosphopantothenoyl-L-cysteine. CTP + D-4'-Phosphopantothenate + L-Cysteine <=> CMP + Diphosphate + (R)-4'-Phosphopantothenoyl-L-cysteine (R04231, EC 6.3.2.5). Catalysed by phosphopantothenoylcysteine decarboxylase / phosphopantothenate---cysteine ligase: AMR72_16890.
Step 3: (R)-4'-Phosphopantothenoyl-L-cysteine => Pantetheine 4'-phosphate. (R)-4'-Phosphopantothenoyl-L-cysteine <=> Pantetheine 4'-phosphate + CO2 (R03269, EC 4.1.1.36). Catalysed by phosphopantothenoylcysteine decarboxylase / phosphopantothenate---cysteine ligase: AMR72_16890.
Step 4: Pantetheine 4'-phosphate => Dephospho-CoA. ATP + Pantetheine 4'-phosphate <=> Diphosphate + Dephospho-CoA (R03035, EC 2.7.7.3). Catalysed by pantetheine-phosphate adenylyltransferase: AMR72_04585.
Step 5: Dephospho-CoA => CoA. ATP + Dephospho-CoA <=> ADP + CoA (R00130, EC 2.7.1.24). Catalysed by dephospho-CoA kinase: AMR72_16920.

Reaction sequence 4:
Step 1: IMP => N6-(1,2-Dicarboxyethyl)-AMP. GTP + IMP + L-Aspartate <=> GDP + Orthophosphate + N6-(1,2-Dicarboxyethyl)-AMP (R01135, EC 6.3.4.4). Catalysed by adenylosuccinate synthase: AMR72_04920.
Step 2: N6-(1,2-Dicarboxyethyl)-AMP => AMP. N6-(1,2-Dicarboxyethyl)-AMP <=> Fumarate + AMP (R01083, EC 4.3.2.2). Catalysed by adenylosuccinate lyase: AMR72_04230.
Step 3: AMP => ADP. ATP + AMP <=> 2 ADP (R00127, EC 2.7.4.3). Catalysed by adenylate kinase: AMR72_13420.
Step 4: ADP => ATP. ATP + NDP <=> ADP + Nucleoside triphosphate (R00331, EC 2.7.4.6). Catalysed by nucleoside-diphosphate kinase: AMR72_14890.

Reaction sequence 5:
Step 1: Octanoyl-[acp] => [Lipoyl-carrier protein E2]-N6-octanoyl-L-lysine. Octanoyl-[acp] + Lipoyl-carrier protein E2 <=> [Lipoyl-carrier protein E2]-N6-octanoyl-L-lysine + Acyl-carrier protein (R12427, EC 2.3.1.181). Catalysed by lipoyl(octanoyl) transferase: AMR72_06530.
Step 2: [Lipoyl-carrier protein E2]-N6-octanoyl-L-lysine => Enzyme N6-(dihydrolipoyl)lysine. [Lipoyl-carrier protein E2]-N6-octanoyl-L-lysine + [Fe-S] cluster scaffold protein carrying a [4Fe-4S]2+ cluster + 2 S-Adenosyl-L-methionine + 2 Reduced [2Fe-2S] ferredoxin + 8 H+ <=> Enzyme N6-(dihydrolipoyl)lysine + [Fe-S] cluster scaffold protein + 2 Hydrogen sulfide + 4 Fe2+ + 2 L-Methionine + 2 5'-Deoxyadenosine + 2 Oxidized [2Fe-2S] ferredoxin (R12423, EC 2.8.1.8). Catalysed by lipoyl synthase: AMR72_14370.
Step 3: From the substrate of step 1: Octanoyl-[acp] => [Glycine cleavage system H]-N6-octanoyl-L-lysine. Octanoyl-[acp] + Glycine cleavage system H <=> [Glycine cleavage system H]-N6-octanoyl-L-lysine + Acyl-carrier protein (R12428, EC 2.3.1.181). Catalysed by lipoyl(octanoyl) transferase: AMR72_06530.
Step 4: [Glycine cleavage system H]-N6-octanoyl-L-lysine => Dihydrolipoylprotein. [Glycine cleavage system H]-N6-octanoyl-L-lysine + [Fe-S] cluster scaffold protein carrying a [4Fe-4S]2+ cluster + 2 S-Adenosyl-L-methionine + 2 Reduced [2Fe-2S] ferredoxin + 8 H+ <=> Dihydrolipoylprotein + [Fe-S] cluster scaffold protein + 2 Hydrogen sulfide + 4 Fe2+ + 2 L-Methionine + 2 5'-Deoxyadenosine + 2 Oxidized [2Fe-2S] ferredoxin (R12424, EC 2.8.1.8). Catalysed by lipoyl synthase: AMR72_14370.

Reaction sequence 6 (genes listed for only part of it):
Step 1: GTP => 2,5-Diamino-6-(5-phospho-D-ribosylamino)pyrimidin-4(3H)-one. GTP + 4 H2O <=> Formate + 2,5-Diamino-6-(5-phospho-D-ribosylamino)pyrimidin-4(3H)-one + 2 Orthophosphate (R00425, EC 3.5.4.25). Catalysed by 3,4-dihydroxy 2-butanone 4-phosphate synthase / GTP cyclohydrolase II: AMR72_01950.
Step 2: 2,5-Diamino-6-(5-phospho-D-ribosylamino)pyrimidin-4(3H)-one => 5-Amino-6-(5'-phosphoribosylamino)uracil. 2,5-Diamino-6-(5-phospho-D-ribosylamino)pyrimidin-4(3H)-one + H2O <=> 5-Amino-6-(5'-phosphoribosylamino)uracil + Ammonia (R03459, EC 3.5.4.26). Catalysed by diaminohydroxyphosphoribosylaminopyrimidine deaminase / 5-amino-6-(5-phosphoribosylamino)uracil reductase: AMR72_05965.
Step 3: 5-Amino-6-(5'-phosphoribosylamino)uracil => 5-Amino-6-(5'-phospho-D-ribitylamino)uracil. 5-Amino-6-(5'-phospho-D-ribitylamino)uracil + NADP+ <=> 5-Amino-6-(5'-phosphoribosylamino)uracil + NADPH + H+ (R03458, EC 1.1.1.193). Catalysed by diaminohydroxyphosphoribosylaminopyrimidine deaminase / 5-amino-6-(5-phosphoribosylamino)uracil reductase: AMR72_05965.
Step 4: 5-Amino-6-(5'-phospho-D-ribitylamino)uracil => 5-Amino-6-(1-D-ribitylamino)uracil. Reaction R07280. No gene is listed for this step.
Step 5: New starting compound: D-Ribulose 5-phosphate => L-3,4-Dihydroxybutan-2-one 4-phosphate. D-Ribulose 5-phosphate <=> L-3,4-Dihydroxybutan-2-one 4-phosphate + Formate (R07281, EC 4.1.99.12). Catalysed by 3,4-dihydroxy 2-butanone 4-phosphate synthase / GTP cyclohydrolase II: AMR72_01950.
Step 6: 5-Amino-6-(1-D-ribitylamino)uracil + L-3,4-Dihydroxybutan-2-one 4-phosphate => 6,7-Dimethyl-8-(D-ribityl)lumazine. 5-Amino-6-(1-D-ribitylamino)uracil + L-3,4-Dihydroxybutan-2-one 4-phosphate <=> 6,7-Dimethyl-8-(D-ribityl)lumazine + 2 H2O + Orthophosphate (R04457, EC 2.5.1.78). Catalysed by 6,7-dimethyl-8-ribityllumazine synthase: AMR72_14420.
Step 7: 6,7-Dimethyl-8-(D-ribityl)lumazine => Riboflavin. 2 6,7-Dimethyl-8-(D-ribityl)lumazine <=> Riboflavin + 5-Amino-6-(1-D-ribitylamino)uracil (R00066, EC 2.5.1.9). Catalysed by riboflavin synthase: AMR72_11475.
Step 8: Riboflavin => FMN. ATP + Riboflavin <=> ADP + FMN (R00549, EC 2.7.1.26). Catalysed by riboflavin kinase / FMN adenylyltransferase: AMR72_09095.
Step 9: FMN => FAD. ATP + FMN <=> Diphosphate + FAD (R00161, EC 2.7.7.2). Catalysed by riboflavin kinase / FMN adenylyltransferase: AMR72_09095.

Reaction sequence 7 (genes listed for only part of it):
Step 1: GTP => Formamidopyrimidine nucleoside triphosphate. GTP + H2O <=> Formamidopyrimidine nucleoside triphosphate (R00428, EC 3.5.4.16). Catalysed by GTP cyclohydrolase IA: AMR72_04695.
Step 2: Formamidopyrimidine nucleoside triphosphate => 2,5-Diaminopyrimidine nucleoside triphosphate. Formamidopyrimidine nucleoside triphosphate + H2O <=> 2,5-Diaminopyrimidine nucleoside triphosphate + Formate (R05046, EC 3.5.4.16). Catalysed by GTP cyclohydrolase IA: AMR72_04695.
Step 3: 2,5-Diaminopyrimidine nucleoside triphosphate <=> 2,5-Diamino-6-(5'-triphosphoryl-3',4'-trihydroxy-2'-oxopentyl)-amino-4-oxopyrimidine (R05048, EC 3.5.4.16). Catalysed by GTP cyclohydrolase IA: AMR72_04695.
Step 4: 2,5-Diamino-6-(5'-triphosphoryl-3',4'-trihydroxy-2'-oxopentyl)-amino-4-oxopyrimidine => 7,8-Dihydroneopterin 3'-triphosphate. 7,8-Dihydroneopterin 3'-triphosphate + H2O <=> 2,5-Diamino-6-(5'-triphosphoryl-3',4'-trihydroxy-2'-oxopentyl)-amino-4-oxopyrimidine (R04639, EC 3.5.4.16). Catalysed by GTP cyclohydrolase IA: AMR72_04695.
Step 5: 7,8-Dihydroneopterin 3'-triphosphate => Dihydroneopterin phosphate. Reaction R04638. No gene is listed for this step.
Step 6: Dihydroneopterin phosphate => 7,8-Dihydroneopterin. Reaction R04621. No gene is listed for this step.
  Alternative to steps 5-6: 7,8-Dihydroneopterin 3'-triphosphate => 7,8-Dihydroneopterin. 7,8-Dihydroneopterin 3'-triphosphate + 3 H2O <=> 7,8-Dihydroneopterin + 3 Orthophosphate (R04620, EC 3.1.3.1). Catalysed by alkaline phosphatase: AMR72_00170.
Step 7: 7,8-Dihydroneopterin => 6-(Hydroxymethyl)-7,8-dihydropterin. 7,8-Dihydroneopterin <=> Glycolaldehyde + 6-(Hydroxymethyl)-7,8-dihydropterin (R03504, EC 4.1.2.25). Catalysed by 7,8-dihydroneopterin aldolase/epimerase/oxygenase: AMR72_10190.
Step 8: 6-(Hydroxymethyl)-7,8-dihydropterin => 6-Hydroxymethyl-7,8-dihydropterin diphosphate. Reaction R03503. No gene is listed for this step.
Step 9: From the product of step 7: 6-(Hydroxymethyl)-7,8-dihydropterin => Dihydropteroate. 6-(Hydroxymethyl)-7,8-dihydropterin + 4-Aminobenzoate <=> Dihydropteroate + H2O (R03066, EC 2.5.1.15). Catalysed by dihydropteroate synthase: AMR72_16750.
Step 10: From the product of step 8: 6-Hydroxymethyl-7,8-dihydropterin diphosphate => Dihydropteroate. 6-Hydroxymethyl-7,8-dihydropterin diphosphate + 4-Aminobenzoate <=> Diphosphate + Dihydropteroate (R03067, EC 2.5.1.15). Catalysed by dihydropteroate synthase: AMR72_16750.
Step 11: Dihydropteroate => Dihydrofolate. ATP + Dihydropteroate + L-Glutamate <=> ADP + Orthophosphate + Dihydrofolate (R02237, EC 6.3.2.12, 6.3.2.17). Catalysed by dihydrofolate synthase / folylpolyglutamate synthase: AMR72_13085.
Step 12: Dihydrofolate <=> Tetrahydrofolate. Tetrahydrofolate + NAD+ <=> Dihydrofolate + NADH + H+ (R00936, EC 1.5.1.3). Catalysed by dihydrofolate reductase: AMR72_07350. Alternatively: Tetrahydrofolate + NADP+ <=> Dihydrofolate + NADPH + H+ (R00939, EC 1.5.1.3). Catalysed by dihydrofolate reductase: AMR72_07350.

Reaction sequence 8 (genes listed for only part of it):
Step 1: L-Tryptophan => L-Formylkynurenine. L-Tryptophan + Oxygen <=> L-Formylkynurenine (R00678, EC 1.13.11.11). Catalysed by tryptophan 2,3-dioxygenase: AMR72_11005.
Step 2: L-Formylkynurenine => L-Kynurenine. Reaction R01959. No gene is listed for this step.
Step 3: L-Kynurenine => 3-Hydroxy-L-kynurenine. L-Kynurenine + Oxygen + NADPH + H+ <=> 3-Hydroxy-L-kynurenine + NADP+ + H2O (R01960, EC 1.14.13.9). Catalysed by kynurenine 3-monooxygenase: AMR72_12915.
Step 4: 3-Hydroxy-L-kynurenine => 3-Hydroxyanthranilate. 3-Hydroxy-L-kynurenine + H2O <=> 3-Hydroxyanthranilate + L-Alanine (R02668, EC 3.7.1.3). Catalysed by kynureninase: AMR72_07145.
Step 5: 3-Hydroxyanthranilate => 2-Amino-3-carboxymuconate semialdehyde. 3-Hydroxyanthranilate + Oxygen <=> 2-Amino-3-carboxymuconate semialdehyde (R02665, EC 1.13.11.6). Catalysed by 3-hydroxyanthranilate 3,4-dioxygenase: AMR72_10490.
Step 6: 2-Amino-3-carboxymuconate semialdehyde => Quinolinate. Quinolinate + H2O <=> 2-Amino-3-carboxymuconate semialdehyde (R04293). Non-enzymatic.
Step 7: Quinolinate => Nicotinate D-ribonucleotide. Nicotinate D-ribonucleotide + Diphosphate + CO2 <=> Quinolinate + 5-Phospho-alpha-D-ribose 1-diphosphate (R03348, EC 2.4.2.19). Catalysed by nicotinate-nucleotide pyrophosphorylase (carboxylating): AMR72_16830.
Step 8: Nicotinate D-ribonucleotide => Deamino-NAD+. ATP + Nicotinate D-ribonucleotide <=> Diphosphate + Deamino-NAD+ (R03005, EC 2.7.7.18). Catalysed by nicotinate-nucleotide adenylyltransferase: AMR72_10605.
Step 9: Deamino-NAD+ => NAD+. ATP + Deamino-NAD+ + Ammonia <=> AMP + Diphosphate + NAD+ (R00189, EC 6.3.1.5). Catalysed by NAD+ synthase: AMR72_12770.

Reaction sequence 9 (genes listed for only part of it):
Step 1: Sulfur-carrier protein => Adenylyl-[sulfur-carrier protein]. Reaction R07459. No gene is listed for this step.
Step 2: Adenylyl-[sulfur-carrier protein] => Thiocarboxy-[sulfur-carrier protein]. Reaction R07461. No gene is listed for this step.
Step 3: New starting compound: L-Tyrosine => Iminoglycine. L-Tyrosine + S-Adenosyl-L-methionine + Reduced acceptor <=> Iminoglycine + 4-Cresol + 5'-Deoxyadenosine + L-Methionine + Acceptor (R10246, EC 4.1.99.19). Catalysed by 2-iminoacetate synthase: thiH (AMR72_02750).
Step 4: 1-Deoxy-D-xylulose 5-phosphate + Iminoglycine + Thiocarboxy-[sulfur-carrier protein] => 2-[(2R,5Z)-2-Carboxy-4-methylthiazol-5(2H)-ylidene]ethyl phosphate. 1-Deoxy-D-xylulose 5-phosphate + Iminoglycine + Thiocarboxy-[sulfur-carrier protein] <=> 2-[(2R,5Z)-2-Carboxy-4-methylthiazol-5(2H)-ylidene]ethyl phosphate + Sulfur-carrier protein + 2 H2O (R10247, EC 2.8.1.10). Catalysed by thiazole synthase: AMR72_02755.
Step 5: 2-[(2R,5Z)-2-Carboxy-4-methylthiazol-5(2H)-ylidene]ethyl phosphate => 2-(2-Carboxy-4-methylthiazol-5-yl)ethyl phosphate. Reaction R09977. No gene is listed for this step.
Step 6: New starting compound: Aminoimidazole ribotide => 4-Amino-2-methyl-5-(phosphooxymethyl)pyrimidine. Aminoimidazole ribotide + S-Adenosyl-L-methionine <=> 4-Amino-2-methyl-5-(phosphooxymethyl)pyrimidine + 5'-Deoxyadenosine + L-Methionine + Formate + CO (R03472, EC 4.1.99.17). Catalysed by phosphomethylpyrimidine synthase: AMR72_02770.
Step 7: 4-Amino-2-methyl-5-(phosphooxymethyl)pyrimidine => 4-Amino-5-hydroxymethyl-2-methylpyrimidine diphosphate. ATP + 4-Amino-2-methyl-5-(phosphooxymethyl)pyrimidine <=> ADP + 4-Amino-5-hydroxymethyl-2-methylpyrimidine diphosphate (R04509, EC 2.7.4.7). Catalysed by hydroxymethylpyrimidine/phosphomethylpyrimidine kinase: AMR72_06695.
Step 8: 4-Amino-5-hydroxymethyl-2-methylpyrimidine diphosphate + 2-(2-Carboxy-4-methylthiazol-5-yl)ethyl phosphate => Thiamin monophosphate. 4-Amino-5-hydroxymethyl-2-methylpyrimidine diphosphate + 2-(2-Carboxy-4-methylthiazol-5-yl)ethyl phosphate <=> Thiamin monophosphate + Diphosphate + CO2 (R10712, EC 2.5.1.3). Catalysed by thiamine-phosphate pyrophosphorylase: AMR72_02760, AMR72_02765, AMR72_06700.
Step 9: Thiamin monophosphate => Thiamin diphosphate. ATP + Thiamin monophosphate <=> ADP + Thiamin diphosphate (R00617, EC 2.7.4.16). Catalysed by thiamine-monophosphate kinase: AMR72_11320.

Reaction sequence 10:
Step 1: L-Glutamine => Carbamoyl phosphate. 2 ATP + L-Glutamine + HCO3- + H2O <=> 2 ADP + Orthophosphate + L-Glutamate + Carbamoyl phosphate (R00575, EC 6.3.5.5). Catalysed by carbamoyl-phosphate synthase large subunit: AMR72_05380; carbamoyl-phosphate synthase small subunit: AMR72_13725.
Step 2: Carbamoyl phosphate => N-Carbamoyl-L-aspartate. Carbamoyl phosphate + L-Aspartate <=> Orthophosphate + N-Carbamoyl-L-aspartate (R01397, EC 2.1.3.2). Catalysed by aspartate carbamoyltransferase catalytic subunit: AMR72_00830.
Step 3: N-Carbamoyl-L-aspartate => (S)-Dihydroorotate. (S)-Dihydroorotate + H2O <=> N-Carbamoyl-L-aspartate (R01993, EC 3.5.2.3). Catalysed by dihydroorotase: AMR72_08155, AMR72_17680.
Step 4: (S)-Dihydroorotate => Orotate. (S)-Dihydroorotate + Quinone <=> Orotate + Hydroquinone (R01868, EC 1.3.5.2). Catalysed by dihydroorotate dehydrogenase: AMR72_04265.
Step 5: Orotate + 5-Phospho-alpha-D-ribose 1-diphosphate => Orotidine 5'-phosphate. Orotidine 5'-phosphate + Diphosphate <=> Orotate + 5-Phospho-alpha-D-ribose 1-diphosphate (R01870, EC 2.4.2.10). Catalysed by orotate phosphoribosyltransferase: AMR72_04600.
Step 6: Orotidine 5'-phosphate => UMP. Orotidine 5'-phosphate <=> UMP + CO2 (R00965, EC 4.1.1.23). Catalysed by orotidine-5'-phosphate decarboxylase: AMR72_15780.

Reaction sequence 11 (genes listed for only part of it):
Step 1: Chorismate <=> Isochorismate. Reaction R01717. No gene is listed for this step.
Step 2: Isochorismate => 2-Succinyl-5-enolpyruvyl-6-hydroxy-3-cyclohexene-1-carboxylate. Isochorismate + 2-Oxoglutarate <=> 2-Succinyl-5-enolpyruvyl-6-hydroxy-3-cyclohexene-1-carboxylate + CO2 (R08165, EC 2.2.1.9). Catalysed by 2-succinyl-5-enolpyruvyl-6-hydroxy-3-cyclohexene-1-carboxylate synthase: AMR72_01420.
Step 3: 2-Succinyl-5-enolpyruvyl-6-hydroxy-3-cyclohexene-1-carboxylate => (1R,6R)-6-Hydroxy-2-succinylcyclohexa-2,4-diene-1-carboxylate. Reaction R08166. No gene is listed for this step.
Step 4: (1R,6R)-6-Hydroxy-2-succinylcyclohexa-2,4-diene-1-carboxylate => 2-Succinylbenzoate. Reaction R04031. No gene is listed for this step.
Step 5: 2-Succinylbenzoate => 2-Succinylbenzoyl-CoA. ATP + 2-Succinylbenzoate + CoA <=> AMP + Diphosphate + 2-Succinylbenzoyl-CoA (R04030, EC 6.2.1.26). Catalysed by o-succinylbenzoate---CoA ligase: AMR72_03905.
Step 6: 2-Succinylbenzoyl-CoA => 1,4-Dihydroxy-2-naphthoyl-CoA. 2-Succinylbenzoyl-CoA <=> 1,4-Dihydroxy-2-naphthoyl-CoA + H2O (R07263, EC 4.1.3.36). Catalysed by naphthoate synthase: AMR72_01440.
Step 7: 1,4-Dihydroxy-2-naphthoyl-CoA => 1,4-Dihydroxy-2-naphthoate. 1,4-Dihydroxy-2-naphthoyl-CoA + H2O <=> 1,4-Dihydroxy-2-naphthoate + CoA (R07262, EC 3.1.2.28). Catalysed by 1,4-dihydroxy-2-naphthoyl-CoA hydrolase: AMR72_16220.
Step 8: 1,4-Dihydroxy-2-naphthoate + all-trans-Polyprenyl diphosphate => Demethylmenaquinol. all-trans-Polyprenyl diphosphate + 1,4-Dihydroxy-2-naphthoate <=> Demethylmenaquinol + Diphosphate + CO2 (R10757, EC 2.5.1.74). Catalysed by 1,4-dihydroxy-2-naphthoate polyprenyltransferase: AMR72_01455.
Step 9: Demethylmenaquinol => Menaquinol. Demethylmenaquinol + S-Adenosyl-L-methionine <=> Menaquinol + S-Adenosyl-L-homocysteine (R09736, EC 2.1.1.163). Catalysed by demethylmenaquinone methyltransferase / 2-methoxy-6-polyprenyl-1,4-benzoquinol methylase: AMR72_07365.

Reaction sequence 12 (genes listed for only part of it):
Step 1: Malonyl-[acyl-carrier protein] => Malonyl-[acp] methyl ester. Reaction R09543. No gene is listed for this step.
Step 2: Malonyl-[acp] methyl ester => 3-Ketoglutaryl-[acp] methyl ester. Malonyl-[acp] methyl ester + Malonyl-[acyl-carrier protein] <=> 3-Ketoglutaryl-[acp] methyl ester + CO2 + Acyl-carrier protein (R10115, EC 2.3.1.179, 2.3.1.41). Catalysed by 3-oxoacyl-[acyl-carrier-protein] synthase I: AMR72_17450; 3-oxoacyl-[acyl-carrier-protein] synthase II: AMR72_08350, AMR72_11140.
Step 3: 3-Ketoglutaryl-[acp] methyl ester => 3-Hydroxyglutaryl-[acp] methyl ester. 3-Ketoglutaryl-[acp] methyl ester + NADPH + H+ <=> 3-Hydroxyglutaryl-[acp] methyl ester + NADP+ (R10116, EC 1.1.1.100). Catalysed by 3-oxoacyl-[acyl-carrier protein] reductase: AMR72_01790.
Step 4: 3-Hydroxyglutaryl-[acp] methyl ester => Enoylglutaryl-[acp] methyl ester. 3-Hydroxyglutaryl-[acp] methyl ester <=> Enoylglutaryl-[acp] methyl ester + H2O (R10117, EC 4.2.1.59). Catalysed by 3-hydroxyacyl-[acyl-carrier-protein] dehydratase: AMR72_17455.
Step 5: Enoylglutaryl-[acp] methyl ester => Glutaryl-[acp] methyl ester. Reaction R10118. No gene is listed for this step.
Step 6: Glutaryl-[acp] methyl ester => 3-Ketopimeloyl-[acp] methyl ester. Glutaryl-[acp] methyl ester + Malonyl-[acyl-carrier protein] <=> 3-Ketopimeloyl-[acp] methyl ester + CO2 + Acyl-carrier protein (R10119, EC 2.3.1.179, 2.3.1.41). Catalysed by 3-oxoacyl-[acyl-carrier-protein] synthase I: AMR72_17450; 3-oxoacyl-[acyl-carrier-protein] synthase II: AMR72_08350, AMR72_11140.
Step 7: 3-Ketopimeloyl-[acp] methyl ester => 3-Hydroxypimeloyl-[acp] methyl ester. 3-Ketopimeloyl-[acp] methyl ester + NADPH + H+ <=> 3-Hydroxypimeloyl-[acp] methyl ester + NADP+ (R10120, EC 1.1.1.100). Catalysed by 3-oxoacyl-[acyl-carrier protein] reductase: AMR72_01790.
Step 8: 3-Hydroxypimeloyl-[acp] methyl ester => Enoylpimeloyl-[acp] methyl ester. 3-Hydroxypimeloyl-[acp] methyl ester <=> Enoylpimeloyl-[acp] methyl ester + H2O (R10121, EC 4.2.1.59). Catalysed by 3-hydroxyacyl-[acyl-carrier-protein] dehydratase: AMR72_17455.
Step 9: Enoylpimeloyl-[acp] methyl ester => Pimeloyl-[acyl-carrier protein] methyl ester. Reaction R10122. No gene is listed for this step.
Step 10: Pimeloyl-[acyl-carrier protein] methyl ester => Pimeloyl-[acyl-carrier protein]. Reaction R09725. No gene is listed for this step.

Reaction sequence 13 (genes listed for only part of it):
Step 1: L-Valine <=> 3-Methyl-2-oxobutanoic acid. L-Valine + 2-Oxoglutarate <=> 3-Methyl-2-oxobutanoic acid + L-Glutamate (R01214, EC 2.6.1.42). Catalysed by branched-chain amino acid aminotransferase: AMR72_05805, AMR72_16090.
Step 2: 3-Methyl-2-oxobutanoic acid => 2-Dehydropantoate. 5,10-Methylenetetrahydrofolate + 3-Methyl-2-oxobutanoic acid + H2O <=> Tetrahydrofolate + 2-Dehydropantoate (R01226, EC 2.1.2.11). Catalysed by 3-methyl-2-oxobutanoate hydroxymethyltransferase: AMR72_01285.
Step 3: 2-Dehydropantoate => (R)-Pantoate. Reaction R02472. No gene is listed for this step.
Step 4: New starting compound: L-Aspartate => beta-Alanine. L-Aspartate <=> beta-Alanine + CO2 (R00489, EC 4.1.1.11). Catalysed by aspartate 1-decarboxylase: AMR72_09220.
Step 5: (R)-Pantoate + beta-Alanine => Pantothenate. ATP + (R)-Pantoate + beta-Alanine <=> AMP + Diphosphate + Pantothenate (R02473, EC 6.3.2.1). Catalysed by pantoate--beta-alanine ligase: AMR72_09215.

Reaction sequence 14 (genes listed for only part of it):
Step 1: Tetrahydrofolate => 5,10-Methylenetetrahydrofolate. 5,10-Methylenetetrahydrofolate + Glycine + H2O <=> Tetrahydrofolate + L-Serine (R00945, EC 2.1.2.1). Catalysed by glycine hydroxymethyltransferase: glyA (AMR72_17040).
Step 2: 5,10-Methylenetetrahydrofolate <=> 5,10-Methenyltetrahydrofolate. 5,10-Methylenetetrahydrofolate + NADP+ <=> 5,10-Methenyltetrahydrofolate + NADPH (R01220, EC 1.5.1.5). Catalysed by methylenetetrahydrofolate dehydrogenase (NADP+) / methenyltetrahydrofolate cyclohydrolase: AMR72_14300.
Step 3: 5,10-Methenyltetrahydrofolate <=> 10-Formyltetrahydrofolate. 5,10-Methenyltetrahydrofolate + H2O <=> 10-Formyltetrahydrofolate + H+ (R01655, EC 3.5.4.9). Catalysed by methylenetetrahydrofolate dehydrogenase (NADP+) / methenyltetrahydrofolate cyclohydrolase: AMR72_14300.
Step 4: 10-Formyltetrahydrofolate => Tetrahydrofolate. Reaction R00943. No gene is listed for this step.

Further reactions:
  2-Methoxy-6-all-trans-polyprenyl-1,4-benzoquinol => 5-Methoxy-2-methyl-3-(all-trans-polyprenyl)benzene-1,4-diol. S-Adenosyl-L-methionine + 2-Methoxy-6-all-trans-polyprenyl-1,4-benzoquinol <=> S-Adenosyl-L-homocysteine + 5-Methoxy-2-methyl-3-(all-trans-polyprenyl)benzene-1,4-diol (R09737, EC 2.1.1.201). Catalysed by demethylmenaquinone methyltransferase / 2-methoxy-6-polyprenyl-1,4-benzoquinol methylase: AMR72_07365.
  Cob(II)yrinate a,c diamide => Adenosyl cobyrinate a,c diamide. 2 ATP + 2 Cob(II)yrinate a,c diamide + [Reduced NADPH---hemoprotein reductase] <=> 2 Triphosphate + 2 Adenosyl cobyrinate a,c diamide + [Oxidized NADPH---hemoprotein reductase] (R12184, EC 2.5.1.17). Catalysed by cob(I)alamin adenosyltransferase: AMR72_14740.
  Coproporphyrin III => Fe-coproporphyrin III. Fe-coproporphyrin III + 2 H+ <=> Coproporphyrin III + Fe2+ (R11329, EC 4.99.1.9). Catalysed by protoporphyrin/coproporphyrin ferrochelatase: AMR72_09700.
  Glycine => Iminoglycine. Glycine + Oxygen <=> Iminoglycine + Hydrogen peroxide (R07463, EC 1.4.3.19). Catalysed by glycine oxidase: AMR72_06885.
  D-Fructose 6-phosphate => D-Mannose 6-phosphate. D-Mannose 6-phosphate <=> D-Fructose 6-phosphate (R00772, EC 5.3.1.8). Catalysed by mannose-6-phosphate isomerase: AMR72_14095.
  UDP-glucose => UDP-glucuronate. UDP-glucose + H2O + 2 NAD+ <=> UDP-glucuronate + 2 NADH + 2 H+ (R00286, EC 1.1.1.22). Catalysed by UDPglucose 6-dehydrogenase: AMR72_13835.
  2-Oxo-3-hydroxy-4-phosphobutanoate <=> O-Phospho-4-hydroxy-L-threonine. O-Phospho-4-hydroxy-L-threonine + 2-Oxoglutarate <=> 2-Oxo-3-hydroxy-4-phosphobutanoate + L-Glutamate (R05085, EC 2.6.1.52). Catalysed by phosphoserine aminotransferase: AMR72_00700.
  3-Amino-2-oxopropyl phosphate => Pyridoxine phosphate. 3-Amino-2-oxopropyl phosphate + 1-Deoxy-D-xylulose 5-phosphate <=> Pyridoxine phosphate + Orthophosphate + 2 H2O (R05838, EC 2.6.99.2). Catalysed by pyridoxine 5-phosphate synthase: AMR72_12320.
  Pyridoxine phosphate => Pyridoxal phosphate. Pyridoxine phosphate + Oxygen <=> Hydrogen peroxide + Pyridoxal phosphate (R00278, EC 1.4.3.5). Catalysed by pyridoxamine 5'-phosphate oxidase: AMR72_00845.
  Thiamin monophosphate => Thiamine. Thiamin monophosphate + H2O <=> Thiamine + Orthophosphate (R02135, EC 3.1.3.1). Catalysed by alkaline phosphatase: AMR72_00170.
  Thiamine => Thiamin diphosphate. ATP + Thiamine <=> AMP + Thiamin diphosphate (R00619, EC 2.7.6.2). Catalysed by thiamine pyrophosphokinase: AMR72_04380.
  Chorismate => 4-Amino-4-deoxychorismate. Chorismate + L-Glutamine <=> 4-Amino-4-deoxychorismate + L-Glutamate (R01716, EC 2.6.1.85). Catalysed by para-aminobenzoate synthetase component I: AMR72_01230.
  Heme => Heme O. Heme + H2O + trans,trans-Farnesyl diphosphate <=> Heme O + Diphosphate (R07411, EC 2.5.1.141). Catalysed by heme o synthase: AMR72_07635.
  Heme O => Heme A. Heme O + H2O + 2 Acceptor <=> Heme A + 2 Reduced acceptor (R07412, EC 1.17.99.9). Catalysed by heme a synthase: AMR72_05055.
  GTP => 7,8-Dihydroneopterin 3'-triphosphate. GTP + H2O <=> 7,8-Dihydroneopterin 3'-triphosphate + Formate (R00424, EC 3.5.4.16). Catalysed by GTP cyclohydrolase IA: AMR72_04695.
  7,8-Dihydroneopterin 3'-triphosphate => 6-Pyruvoyltetrahydropterin. 7,8-Dihydroneopterin 3'-triphosphate <=> 6-Pyruvoyltetrahydropterin + Triphosphate (R04286, EC 4.2.3.12). Catalysed by 6-pyruvoyltetrahydropterin/6-carboxytetrahydropterin synthase: AMR72_11670, AMR72_14090.
  4-Methyl-5-(2-phosphooxyethyl)thiazole + 4-Amino-5-hydroxymethyl-2-methylpyrimidine diphosphate => Thiamin monophosphate. 4-Amino-5-hydroxymethyl-2-methylpyrimidine diphosphate + 4-Methyl-5-(2-phosphooxyethyl)thiazole <=> Diphosphate + Thiamin monophosphate (R03223, EC 2.5.1.3). Catalysed by thiamine-phosphate pyrophosphorylase: AMR72_02760, AMR72_02765, AMR72_06700.
  NAD+ => NADP+. ATP + NAD+ <=> ADP + NADP+ (R00104, EC 2.7.1.23). Catalysed by NAD+ kinase: ppnK (AMR72_12310).
  Dihydrofolate <=> Folate. Dihydrofolate + NAD+ <=> Folate + NADH + H+ (R02235, EC 1.5.1.3). Catalysed by dihydrofolate reductase: AMR72_07350.
  Folate => Tetrahydrofolate. Tetrahydrofolate + 2 NAD+ <=> Folate + 2 NADH + 2 H+ (R00937, EC 1.5.1.3). Catalysed by dihydrofolate reductase: AMR72_07350.
  Tetrahydrofolate <=> THF-L-glutamate. ATP + Tetrahydrofolate + L-Glutamate <=> ADP + Orthophosphate + THF-L-glutamate (R00942, EC 6.3.2.17). Catalysed by dihydrofolate synthase / folylpolyglutamate synthase: AMR72_13085.
  Folate => Tetrahydrofolate. Tetrahydrofolate + 2 NADP+ <=> Folate + 2 NADPH + 2 H+ (R00940, EC 1.5.1.3). Catalysed by dihydrofolate reductase: AMR72_07350.
  Dihydrofolate <=> Folate. Dihydrofolate + NADP+ <=> Folate + NADPH + H+ (R02236, EC 1.5.1.3). Catalysed by dihydrofolate reductase: AMR72_07350.
  Thiamine => 5-(2-Hydroxyethyl)-4-methylthiazole + 4-Amino-5-hydroxymethyl-2-methylpyrimidine. Thiamine + H2O <=> 4-Amino-5-hydroxymethyl-2-methylpyrimidine + 5-(2-Hydroxyethyl)-4-methylthiazole + H+ (R02133, EC 3.5.99.2). Catalysed by thiaminase (transcriptional activator TenA): AMR72_06690.
  4-Amino-5-hydroxymethyl-2-methylpyrimidine => 4-Amino-2-methyl-5-(phosphooxymethyl)pyrimidine. ATP + 4-Amino-5-hydroxymethyl-2-methylpyrimidine <=> ADP + 4-Amino-2-methyl-5-(phosphooxymethyl)pyrimidine (R03471, EC 2.7.1.49). Catalysed by hydroxymethylpyrimidine/phosphomethylpyrimidine kinase: AMR72_06695.
  5-(2-Hydroxyethyl)-4-methylthiazole => 4-Methyl-5-(2-phosphooxyethyl)thiazole. ATP + 5-(2-Hydroxyethyl)-4-methylthiazole <=> ADP + 4-Methyl-5-(2-phosphooxyethyl)thiazole (R04448, EC 2.7.1.50). Catalysed by hydroxyethylthiazole kinase: AMR72_06705.
  Enzyme N6-(dihydrolipoyl)lysine <=> Enzyme N6-(lipoyl)lysine. Enzyme N6-(dihydrolipoyl)lysine + NAD+ <=> Enzyme N6-(lipoyl)lysine + NADH + H+ (R07618, EC 1.8.1.4). Catalysed by dihydrolipoyl dehydrogenase: AMR72_01225, AMR72_17905.
  L-Methionine => S-Adenosyl-L-methionine. Orthophosphate + Diphosphate + S-Adenosyl-L-methionine <=> ATP + L-Methionine + H2O (R00177, EC 2.5.1.6). Catalysed by S-adenosylmethionine synthetase: AMR72_07250.
  Cob(I)alamin => Cobamide coenzyme. ATP + Cob(I)alamin <=> Triphosphate + Cobamide coenzyme (R01492, EC 2.5.1.17). Catalysed by cob(I)alamin adenosyltransferase: AMR72_14740.
  3-(4-Hydroxyphenyl)pyruvate => Homogentisate. 3-(4-Hydroxyphenyl)pyruvate + Oxygen <=> Homogentisate + CO2 (R02521, EC 1.13.11.27). Catalysed by 4-hydroxyphenylpyruvate dioxygenase: AMR72_10995.
  L-Cysteine => [Enzyme]-S-sulfanylcysteine. [Enzyme]-cysteine + L-Cysteine <=> [Enzyme]-S-sulfanylcysteine + L-Alanine (R07460, EC 2.8.1.7). Catalysed by cysteine desulfurase: AMR72_17880.
  7,8-Dihydrobiopterin => Tetrahydrobiopterin. Tetrahydrobiopterin + NADP+ <=> 7,8-Dihydrobiopterin + NADPH + H+ (R11765, EC 1.5.1.3). Catalysed by dihydrofolate reductase: AMR72_07350.
  THF-polyglutamate <=> THF-polyglutamate. ATP + THF-polyglutamate(n) + L-Glutamate <=> ADP + Orthophosphate + THF-polyglutamate(n+1) (R04241, EC 6.3.2.17). Catalysed by dihydrofolate synthase / folylpolyglutamate synthase: AMR72_13085.

The pathway described above: Biosynthesis of cofactors - Flavobacterium psychrophilum Z2
KEGG pathway fpsz01240
Class: Pathway map

Modules complete in this genome:
  Adenine ribonucleotide biosynthesis, IMP => ADP,ATP (M00049)
  Pyrimidine ribonucleotide biosynthesis, UMP => UDP/UTP,CDP/CTP (M00052)
  Coenzyme A biosynthesis, pantothenate => CoA (M00120)
  Heme biosynthesis, plants and bacteria, glutamate => heme (M00121)
  Lipoic acid biosynthesis, plants and bacteria, octanoyl-ACP => dihydrolipoyl-E2/H (M00881)
